One subsystem of 1549858.0 (lanl/friendlyNets), a genome-scale metabolic model of Sphingomonas taxi: 18 reactions and 2 genes.
The model file names no subsystems; reactions are grouped by the subsystem or pathway that their identifiers have in BiGG, VMH, KEGG or MetaCyc, so a group may be only a fragment of its pathway.

- UDP-N-acetylglucosamine + H+ + HMA → UDP-3-O-(beta-hydroxymyristoyl)-N-acetylglucosamine + ACP in the cytosol. (R)-3-Hydroxytetradecanoly-[acyl-carrier-protein]:UDP-N-acetyl-glucosamine 3-O-(3-hydroxytetradecanoyl)transferase (EC 2.3.1.129), encoded by AIT05763.1 or AIT08078.1.
- H2O + UDP-3-O-(beta-hydroxymyristoyl)-N-acetylglucosamine → Acetate + UDP-3-O-(beta-hydroxymyristoyl)-D-glucosamine in the cytosol. UDP-3-O-[(3R)-3-hydroxymyristoyl]-N-acetylglucosamine amidohydrolase (EC 3.5.1.108), no gene assigned.
- UDP-3-O-(beta-hydroxymyristoyl)-D-glucosamine + HMA → UDP-2,3-bis(3-hydroxytetradecanoyl)glucosamine + ACP in the cytosol. (3R)-3-hydroxymyristoyl-[acyl-carrier protein]:UDP-3-O-[(3R)-3-hydroxymyristoyl]-alpha-D-glucosamine N-acetyltransferase (EC 2.3.1.191), no gene assigned.
- UDP-2,3-bis(3-hydroxytetradecanoyl)glucosamine + Lipid X → UDP + Lipid A disaccharide in the cytosol. UDP-2,3-bis(3-hydroxytetradecanoyl)glucosamine:2,3-bis-(3-hydroxytetradecanoyl)-alpha-D-glucosaminyl-1-phosphate 2,3-bis(3-hydroxytetradecanoyl)-glucosaminyltransferase (EC 2.4.1.182), no gene assigned.
- Lipid A disaccharide + ATP → Lipid IV(A) + ADP + H+ in the cytosol. ATP:2,3,2',3'-tetrakis(3-hydroxytetradecanoyl)-D-glucosaminyl-beta-D-1,6-glucosaminyl-alpha-phosphate 4-O'-phosphotransferase (EC 2.7.1.130), no gene assigned.
- CMP-KDO + Lipid IV(A) → CMP + H+ + KDO-lipid IV(A) in the cytosol. CMP-3-deoxy-D-manno-oct-2-ulosonate:lipid IVA 3-deoxy-D-manno-oct-2-ulosonate transferase (EC 2.4.99.12), no gene assigned.
- KDO-lipid IV(A) + CMP-KDO → CMP + H+ + kdo2-lipid iva in the cytosol. CMP-3-deoxy-D-manno-oct-2-ulosonate:(KDO)-lipid IVA 3-deoxy-D-manno-oct-2-ulosonate transferase (EC 2.4.99.13), no gene assigned.
- kdo2-lipid iva + Dodecanoyl-ACP → Lauroyl-KDO2-lipid IV(A) + ACP in the cytosol. Endotoxin Synthesis (lauroyl transferase) (EC 2.3.1.-, 2.3.1.241), no gene assigned.
- Lauroyl-KDO2-lipid IV(A) + Myristoyl-ACP → kdo2-lipid a + ACP in the cytosol. Endotoxin Synthesis (myristoyl transferase) (EC 2.3.1.-), no gene assigned.
- H2O + UDP-2,3-bis(3-hydroxytetradecanoyl)glucosamine → 2 H+ + UMP + Lipid X in the cytosol. UDP-2,3-bis[(3R)-3-hydroxymyristoyl]-alpha-D-glucosamine 2,3-bis[(3R)-3-hydroxymyristoyl]-beta-D-glucosaminyl 1-phosphate phosphohydrolase (EC 3.6.1.54), no gene assigned.
- H2O + Phosphoenolpyruvate + D-Arabinose5-phosphate → 3-Deoxy-D-manno-octulosonate8-phosphate + Phosphate in the cytosol. phosphoenolpyruvate:D-arabinose-5-phosphate C-(1-carboxyvinyl)transferase (phosphate-hydrolysing, 2-carboxy-2-oxoethyl-forming) (EC 2.5.1.55, 4.1.2.16), no gene assigned.
- H2O + 3-Deoxy-D-manno-octulosonate8-phosphate → KDO + Phosphate in the cytosol. 3-Deoxy-D-manno-octulosonate-8-phosphate 8-phosphohydrolase (EC 3.1.3.45), no gene assigned.
- CTP + KDO → PPi + H+ + CMP-KDO in the cytosol. CTP:3-deoxy-D-manno-octulosonate cytidylyltransferase (EC 2.7.7.38), no gene assigned.
- Sedoheptulose7-phosphate → D-Glycero-D-manno-heptose7-phosphate in the cytosol. D-glycero-beta-D-manno-heptose-7-phosphate aldose-ketose-isomerase (EC 5.3.1.28), no gene assigned.
- D-Glycero-D-manno-heptose7-phosphate + ATP → D-Glycero-D-manno-heptose1-7-bisphosphate + ADP + H+ in the cytosol. ATP:D-glycero-beta-D-manno-heptose 7-phosphate 1-phosphotransferase (EC 2.7.1.167), no gene assigned.
- H2O + D-Glycero-D-manno-heptose1-7-bisphosphate → D-Glycero-D-manno-heptose1-phosphate + Phosphate in the cytosol. D-glycero-beta-D-manno-heptose 1,7-bisphosphate 7-phosphohydrolase (EC 3.1.3.82), no gene assigned.
- ATP + D-Glycero-D-manno-heptose1-phosphate → ADP-D-glycero-D-manno-heptose + PPi in the cytosol. ATP:D-glycero-beta-D-manno-heptose 1-phosphate adenylyltransferase (EC 2.7.7.70), no gene assigned.
- ADP-D-glycero-D-manno-heptose → ADP-L-glycero-D-manno-heptose in the cytosol. ADP-D-glycero-D-manno-heptose 6-epimerase (EC 5.1.3.20), no gene assigned.

Genes: AIT05763.1, AIT08078.1

Subsystem: Lipopolysaccharide biosynthesis